Lactobacillus reuteri strain 1366 (Tjmoutinho/Lactobacillus): Terpenoid backbone biosynthesis
Organism: Limosilactobacillus reuteri
9 reactions and 8 genes.
The model file names no subsystems; reactions are grouped by the subsystem or pathway that their identifiers have in BiGG, VMH, KEGG or MetaCyc, so a group may be only a fragment of its pathway.

reaction | equation | compartment | EC | gene rule | PMID
ATP:(R)-mevalonate 5-phosphotransferase | ATP + Mevalonic acid <-> ADP + H+ + 5-phosphomevalonate | cytosol | 2.7.1.36 | 1598_._291_._peg_._1268 or 1598_._291_._peg_._1325 | -
ATP:(R)-5-phosphomevalonate phosphotransferase | ATP + H+ + 5-phosphomevalonate <-> ADP + 5-diphosphomevalonate | cytosol | 2.7.4.2 | 1598_._291_._peg_._1266 | -
ATP:(R)-5-diphosphomevalonate carboxy-lyase (adding ATP; isopentenyl-diphosphate-forming) | ATP + 5-diphosphomevalonate -> ADP + Phosphate + CO2 + Isopentenyldiphosphate | cytosol | 4.1.1.33 | 1598_._291_._peg_._1267 | -
Isopentenyl-diphosphate delta3-delta2-isomerase | Isopentenyldiphosphate <-> DMAPP | cytosol | 5.3.3.2 | 1598_._291_._peg_._1265 | -
Dimethylallyl-diphosphate:isopentenyl-diphosphate | Isopentenyldiphosphate + DMAPP -> PPi + H+ + Geranyldiphosphate | cytosol | 2.5.1.1 | 1598_._291_._peg_._927 | -
Geranyl-diphosphate:isopentenyl-diphosphate geranyltrans-transferase | Isopentenyldiphosphate + Geranyldiphosphate -> PPi + H+ + Farnesyldiphosphate | cytosol | 2.5.1.10 | 1598_._291_._peg_._927 or 1598_._291_._peg_._927 | -
Undecaprenyl diphosphate synthase | 8 Isopentenyldiphosphate + Farnesyldiphosphate <-> 8 PPi + 8 H+ + Bactoprenyl diphosphate | cytosol | 2.5.1.31 | 1598_._291_._peg_._603 | -
(2E,6E)-farnesyl-diphosphate:isopentenyl-diphosphate farnesyltranstransferase (adding 3 isopentenyl units) | 3 Isopentenyldiphosphate + Farnesyldiphosphate -> 3 PPi + 3 H+ + all-trans-Hexaprenyl diphosphate | cytosol | 2.5.1.83 | - | -
(R)-Mevalonate:NAD+ oxidoreductase (CoA-acetylating) | 2 NAD + CoA + Mevalonic acid <-> 2 NADH + 2 H+ + HMG-CoA | cytosol | 1.1.1.88 | 1598_._291_._peg_._418 | -

Genes: 1598_._291_._peg_._1265, 1598_._291_._peg_._1267, 1598_._291_._peg_._1268, 1598_._291_._peg_._1325, 1598_._291_._peg_._418, 1598_._291_._peg_._927, 1598_._291_._peg_._1266, 1598_._291_._peg_._603